L-glutamate degradation XI (reductive Stickland reaction) in Roseicyclus elongatus
Subsystem of Roseibacterium-elongatum (paromita98/RECONSTRUCTION-OF-GENOME-SCALE-METABOLIC-MODEL), a genome-scale metabolic model of Roseicyclus elongatus. It holds 7 reactions and 5 genes.

- H2O + NAD + L-Glutamate ⇌ H+ + NH3 + NADH + 2-Oxoglutarate in the cytosol. L-Glutamate:NAD+ oxidoreductase (deaminating) (EC 1.4.1.2), no gene assigned.
- 2 NADH + Crotonyl-CoA + 2 Oxidizedferredoxin → 2 NAD + Butyryl-CoA + 2 Reducedferredoxin in the cytosol. Butyryl-CoA dehydrogenase (Etf complex) (EC 1.3.1.109), encoded by NZ_CP004372_1_1484028_1482862 or NZ_CP004372_1_185661_184528 or NZ_CP004372_1_2983959_2985089.
- Acetate + Butyryl-CoA ⇌ Acetyl-CoA + Butyrate in the cytosol. Butanoyl-CoA:acetate CoA-transferase (EC 2.8.3.1, 2.8.3.8), encoded by NZ_CP004372_1_1825863_1825252 and NZ_CP004372_1_1826567_1825884.
- Acetate + Acetoacetyl-CoA ⇌ Acetyl-CoA + Acetoacetate in the cytosol. Acetoacetyl-CoA:acetate CoA-transferase (EC 2.8.3.1, 2.8.3.8), encoded by NZ_CP004372_1_1825863_1825252 and NZ_CP004372_1_1826567_1825884.
- H+ + Acetyl-CoA + 3-Hydroxy-5-oxohexanoate ⇌ Acetate + 3-Hydroxy-5-oxohexanoyl-CoA in the cytosol. 3-hydroxy-5-oxohexanoyl-CoA:acetate CoA-transferase (EC 2.8.3.1, 2.8.3.8), encoded by NZ_CP004372_1_1825863_1825252 and NZ_CP004372_1_1826567_1825884.
- Acetate + Acyl-CoA → H+ + Acetyl-CoA + Alkanate in the cytosol. Acyl-CoA:acetate CoA-transferase (EC 2.8.3.1, 2.8.3.8), encoded by NZ_CP004372_1_1825863_1825252 and NZ_CP004372_1_1826567_1825884.
- Acetyl-CoA + Hexanoate ⇌ Acetate + Hexanoyl-CoA in the cytosol. Acetyl-CoA:hexanoate-CoA transferase (EC 2.8.3.1, 2.8.3.8), encoded by NZ_CP004372_1_1825863_1825252 and NZ_CP004372_1_1826567_1825884.